Pantothenate and CoA biosynthesis in Lactiplantibacillus plantarum WJL
Subsystem of Lactobacillus plantarum WJL (Tjmoutinho/Lactobacillus), a genome-scale metabolic model of Lactiplantibacillus plantarum WJL. It holds 11 reactions and 7 genes.
The model file names no subsystems; reactions are grouped by the subsystem or pathway that their identifiers have in BiGG, VMH, KEGG or MetaCyc, so a group may be only a fragment of its pathway.

reaction | equation | compartment | EC | gene rule | PMID
rxn12510_c: ATP:pantothenate 4'-phosphotransferase | ATP + PAN <=> ADP + H+ + 4-phosphopantothenate | cytosol | 2.7.1.33 | 1350466_._4_._peg_._3043 or 1350466_._4_._peg_._3043 | -
rxn09177_c: (R)-4'-Phosphopantothenate:L-cysteine ligase | CTP + L-Cysteine + 4-phosphopantothenate => PPi + CMP + 2 H+ + (R)-4'-Phosphopantothenoyl-L-cysteine | cytosol | 6.3.2.5 | 1350466_._4_._peg_._446 | -
rxn03047_c: ATP:pantothenate 4'-phosphotransferase | ATP + N-Pantothenoylcysteine <=> ADP + H+ + (R)-4'-Phosphopantothenoyl-L-cysteine | cytosol | 2.7.1.33 | 1350466_._4_._peg_._3043 | -
rxn02341_c: N-[(R)-4'-Phosphopantothenoyl]-L-cysteine carboxy-lyase | H+ + (R)-4'-Phosphopantothenoyl-L-cysteine => CO2 + Phosphopantetheine | cytosol | 4.1.1.36 | 1350466_._4_._peg_._446 and 1350466_._4_._peg_._446 | -
rxn02175_c: ATP:pantetheine-4'-phosphate adenylyltransferase | ATP + Phosphopantetheine <=> PPi + Dephospho-CoA | cytosol | 2.7.7.3 | 1350466_._4_._peg_._895 | -
rxn00100_c: ATP:dephospho-CoA 3'-phosphotransferase | ATP + Dephospho-CoA => ADP + CoA + H+ | cytosol | 2.7.1.24 | 1350466_._4_._peg_._353 | -
rxn02128_c: ATP:pantothenate 4'-phosphotransferase | ATP + Pantetheine <=> ADP + H+ + Phosphopantetheine | cytosol | 2.7.1.33, 2.7.1.34 | 1350466_._4_._peg_._3043 | -
rxn12512_c: (R)-4'-Phosphopantothenate:L-cysteine ligase | ATP + L-Cysteine + 4-phosphopantothenate => PPi + AMP + 2 H+ + (R)-4'-Phosphopantothenoyl-L-cysteine | cytosol | 6.3.2.5, 6.3.2.51 | 1350466_._4_._peg_._446 | -
rxn01790_c: (R)-Pantoate:NADP+ 2-oxidoreductase | NADP + Pantoate <=> NADPH + H+ + 2-Dehydropantoate | cytosol | 1.1.1.169 | (1350466_._4_._peg_._1239 or 1350466_._4_._peg_._1447) or (1350466_._4_._peg_._1239 or 1350466_._4_._peg_._1447) | -
rxn00912_c: 5,10-Methylenetetrahydrofolate:3-methyl-2-oxobutanoate hydroxymethyltransferase | H2O + 3-Methyl-2-oxobutanoate + 5-10-Methylenetetrahydrofolate <=> Tetrahydrofolate + 2-Dehydropantoate | cytosol | 2.1.2.11 | 1350466_._4_._peg_._1387 | -
rxn06023_c: CoA:apo-[acyl-carrier-protein] pantetheinephosphotransferase | CoA + apo-ACP => Adenosine 3-5-bisphosphate + ACP | cytosol | 2.7.8.-, 2.7.8.7 | - | -